One subsystem of SRR9222246.asm1 (Gibbons-Lab/2021_microbiome_course_data), a genome-scale metabolic model of an organism or community that the file does not name: 3 reactions and 1 gene.
The model file names no subsystems; reactions are grouped by the subsystem or pathway that their identifiers have in BiGG, VMH, KEGG or MetaCyc, so a group may be only a fragment of its pathway.

reaction | equation | compartment | EC | gene rule | PMID
Decaprenyl synthase | Farnesyl diphosphate + 7 Isopentenyl diphosphate => All trans Decaprenyl diphosphate + 7 Diphosphate | cytosol | 2.5.1.91 | k141_141_66 | -
Undecaprenyl-diphosphate synthase | All trans Decaprenyl diphosphate + Isopentenyl diphosphate + H+ => Diphosphate + Undecaprenyl diphosphate | cytosol | - | k141_141_66 | -
IPDPUDCT | Geranylgeranyl diphosphate + 7 Isopentenyl diphosphate + H+ => 7 Diphosphate + Undecaprenyl diphosphate | cytosol | - | k141_141_66 | -

Subsystem: Polyprenyl Metabolism